A KEGG organism pathway
Organism: Salmonella enterica subsp. enterica serovar Typhimurium DT104 (Prokaryotes > Bacteria > Enterobacteria > Salmonella)
The steps and any description are KEGG's general ones. This genome's genes are matched to them by orthology.

[Reaction sequence 1]
Step 1: D-Ribulose 5-phosphate + Formaldehyde <=> D-arabino-Hex-3-ulose 6-phosphate (R05338, EC 4.1.2.43). Catalysed by 3-hexulose-6-phosphate synthase: DT104_27571.
Step 2: D-arabino-Hex-3-ulose 6-phosphate <=> D-Fructose 6-phosphate (R05339, EC 5.3.1.27). Catalysed by 6-phospho-3-hexuloisomerase: DT104_27581.
Step 3: D-Fructose 6-phosphate => D-Fructose 1,6-bisphosphate. ATP + D-Fructose 6-phosphate <=> ADP + D-Fructose 1,6-bisphosphate (R00756, EC 2.7.1.11). Catalysed by 6-phosphofructokinase 1: pfkA (DT104_40711); 6-phosphofructokinase 2: pfkB (DT104_13031).
Step 4: D-Fructose 1,6-bisphosphate <=> D-Glyceraldehyde 3-phosphate. D-Fructose 1,6-bisphosphate <=> Glycerone phosphate + D-Glyceraldehyde 3-phosphate (R01068, EC 4.1.2.13). Catalysed by fructose-bisphosphate aldolase, class II: fba (DT104_30651); fructose-bisphosphate aldolase, class I: fbaB (DT104_22001).

[Reaction sequence 2]
Step 1: 3-Phospho-D-glycerate => 3-Phosphonooxypyruvate. 3-Phospho-D-glycerate + NAD+ <=> 3-Phosphonooxypyruvate + NADH + H+ (R01513, EC 1.1.1.95). Catalysed by D-3-phosphoglycerate dehydrogenase / 2-oxoglutarate reductase: serA (DT104_30581).
Step 2: 3-Phosphonooxypyruvate => O-Phospho-L-serine. O-Phospho-L-serine + 2-Oxoglutarate <=> 3-Phosphonooxypyruvate + L-Glutamate (R04173, EC 2.6.1.52). Catalysed by phosphoserine aminotransferase: serC (DT104_09511).
Step 3: O-Phospho-L-serine => L-Serine. O-Phospho-L-serine + H2O <=> L-Serine + Orthophosphate (R00582, EC 3.1.3.3). Catalysed by phosphoserine phosphatase: serB (DT104_45651).

[Further reactions]
* Glycine => L-Serine. 5,10-Methylenetetrahydrofolate + Glycine + H2O <=> Tetrahydrofolate + L-Serine (R00945, EC 2.1.2.1). Catalysed by glycine hydroxymethyltransferase: glyA (DT104_26071).
* 2-Phospho-D-glycerate <=> Phosphoenolpyruvate. 2-Phospho-D-glycerate <=> Phosphoenolpyruvate + H2O (R00658, EC 4.2.1.11). Catalysed by enolase 1/2/3: eno (DT104_29501).
* Phosphoenolpyruvate => Oxaloacetate. Orthophosphate + Oxaloacetate <=> H2O + Phosphoenolpyruvate + CO2 (R00345, EC 4.1.1.31). Catalysed by phosphoenolpyruvate carboxylase: ppc (DT104_41281).
* Oxaloacetate => (S)-Malate. (S)-Malate + NAD+ <=> Oxaloacetate + NADH + H+ (R00342, EC 1.1.1.37). Catalysed by malate dehydrogenase: mdh (DT104_33511).
* Acetate <=> Acetyl phosphate. ATP + Acetate <=> ADP + Acetyl phosphate (R00315, EC 2.7.2.1). Catalysed by acetate kinase: ackA (DT104_23931).
* Acetyl phosphate <=> Acetyl-CoA. Acetyl-CoA + Orthophosphate <=> CoA + Acetyl phosphate (R00230, EC 2.3.1.8). Catalysed by phosphate acetyltransferase: pta (DT104_23941).
* Acetate <=> Acetyl-CoA. ATP + Acetate + CoA <=> AMP + Diphosphate + Acetyl-CoA (R00235, EC 6.2.1.1). Catalysed by acetyl-CoA synthetase: acs (DT104_42701).
* (2R)-3-Sulfolactate => 3-Sulfopyruvate. (2R)-3-Sulfolactate + NAD+ <=> 3-Sulfopyruvate + NADH + H+ (R07136, EC 1.1.1.37). Catalysed by malate dehydrogenase: mdh.
* D-Fructose 1,6-bisphosphate => D-Fructose 6-phosphate. D-Fructose 1,6-bisphosphate + H2O <=> D-Fructose 6-phosphate + Orthophosphate (R00762, EC 3.1.3.11). Catalysed by fructose-1,6-bisphosphatase II: glpX (DT104_40941); fructose-1,6-bisphosphatase I: fbp (DT104_44031).
* L-Serine => 5,10-Methylenetetrahydromethanopterin. L-Serine + 5,6,7,8-Tetrahydromethanopterin <=> 5,10-Methylenetetrahydromethanopterin + Glycine + H2O (R09099, EC 2.1.2.1). Catalysed by glycine hydroxymethyltransferase: glyA.
* 2-Phospho-D-glycerate <=> 3-Phospho-D-glycerate (R01518, EC 5.4.2.11, 5.4.2.12). Catalysed by 2,3-bisphosphoglycerate-dependent phosphoglycerate mutase: gpmA (DT104_07881); 2,3-bisphosphoglycerate-independent phosphoglycerate mutase: DT104_36871; 2,3-bisphosphoglycerate-dependent phosphoglycerate mutase: gpmB (DT104_45721).
* Formate => CO2. Formate + NAD+ <=> H+ + CO2 + NADH (R00519, EC 1.17.1.9). Catalysed by formate dehydrogenase iron-sulfur subunit: fdoH (DT104_40431); formate dehydrogenase subunit gamma: fdoI (DT104_40421).
* Pyruvate => Phosphoenolpyruvate. ATP + Pyruvate + H2O <=> AMP + Phosphoenolpyruvate + Orthophosphate (R00199, EC 2.7.9.2). Catalysed by pyruvate, water dikinase: ppsA (DT104_13261).
* S-(Hydroxymethyl)glutathione => S-Formylglutathione. S-(Hydroxymethyl)glutathione + NAD+ <=> S-Formylglutathione + NADH + H+ (R06983, EC 1.1.1.284). Catalysed by S-(hydroxymethyl)glutathione dehydrogenase / alcohol dehydrogenase: adhC (DT104_15981).
* S-Formylglutathione => Formate. S-Formylglutathione + H2O <=> Formate + Glutathione (R00527, EC 3.1.2.12). Catalysed by S-formylglutathione hydrolase: yeiG (DT104_22541).
* Trimethylamine N-oxide => Trimethylamine. Trimethylamine + 2 Ferricytochrome c + H2O <=> Trimethylamine N-oxide + 2 Ferrocytochrome c + 2 H+ (R02560, EC 1.7.2.3). Catalysed by trimethylamine-N-oxide reductase (cytochrome c): torA (DT104_38071).

[Other genes on the map]
* torC (DT104_38081): cytochrome c-type protein [K03532]
* torD (DT104_38061): TorD protein [K03533]

Name of this pathway: Methane metabolism - Salmonella enterica subsp. enterica serovar Typhimurium DT104
KEGG pathway send00680
Class: Metabolism > Energy metabolism

[Modules complete in this genome]
* Serine biosynthesis, glycerate-3P => serine (M00020)
* Formaldehyde assimilation, ribulose monophosphate pathway (M00345)
